SRR9206026.asm1 (Gibbons-Lab/2021_microbiome_course_data): Oxidative Phosphorylation
Organism: an organism or community that the file does not name
24 reactions and 37 genes.
The model file names no subsystems; reactions are grouped by the subsystem or pathway that their identifiers have in BiGG, VMH, KEGG or MetaCyc, so a group may be only a fragment of its pathway.

1. ATP synthase (four protons for one ATP) (periplasm), EC 3.6.3.14
   ADP [cytosol] + 4 H+ [periplasm] + Phosphate [cytosol] ⇌ ATP [cytosol] + H2O [cytosol] + 3 H+ [cytosol]
   Genes: (k141_61_200 and k141_61_201) or (k141_61_201 and k141_61_208) or (k141_61_201 and k141_61_205 and k141_61_208) or (k141_61_201 and k141_61_203 and k141_61_205 and k141_61_208)

2. Calcium transport via ABC system, EC 3.6.3.8
   ATP [cytosol] + Calcium [extracellular space] + H2O [cytosol] → ADP [cytosol] + Calcium [cytosol] + H+ [cytosol] + Phosphate [cytosol]
   Genes: k141_71_115

3. Cytochrome oxidase bd (ubiquinol-8: 2 protons)
   2 H+ [cytosol] + 0.5 O2 [cytosol] + Ubiquinol-8 [cytosol] → H2O [cytosol] + 2 H+ [extracellular space] + Ubiquinone-8 [cytosol]
   Genes: k141_89_182

4. Cytochrome oxidase bd (ubiquinol-8: 2 protons) (periplasm)
   2 H+ [cytosol] + 0.5 O2 [cytosol] + Ubiquinol-8 [cytosol] → H2O [cytosol] + 2 H+ [periplasm] + Ubiquinone-8 [cytosol]
   Genes: k141_89_182

5. Hydrogenase (ubiquinone-8: 2 protons) (periplasm)
   Hydrogen [cytosol] + 2 H+ [cytosol] + Ubiquinone-8 [cytosol] → 2 H+ [periplasm] + Ubiquinol-8 [cytosol]
   Genes: k141_97_159

6. L-Lactate dehydrogenase (ubiquinone), EC 1.1.2.3
   L-Lactate + Ubiquinone-8 → Pyruvate + Ubiquinol-8  (cytosol)
   Genes: k141_45_140

7. Pyruvate oxidase
   H2O + Pyruvate + Ubiquinone-8 → Acetate + CO2 + Ubiquinol-8  (cytosol)
   Genes: k141_6_5

8. NADH dehydrogenase (ubiquinone-8 & 3 protons) (periplasm), EC 1.6.5.3
   4 H+ [cytosol] + NADH [cytosol] + Ubiquinone-8 [cytosol] → 3 H+ [periplasm] + NAD+ [cytosol] + Ubiquinol-8 [cytosol]
   Genes: (k141_109_68 and k141_97_158 and k141_97_159 and k141_97_160 and k141_97_161 and k141_97_163 and k141_97_165) or (k141_109_68 and k141_97_158 and k141_97_159 and k141_97_160 and k141_97_161 and k141_97_163 and k141_97_165 and k141_97_167) or (k141_109_66 and k141_109_68 and k141_97_158 and k141_97_159 and k141_97_160 and k141_97_163 and k141_97_164 and k141_97_165 and k141_97_167)

9. NADH dehydrogenase (demethylmenaquinone-8 & 3 protons) (periplasm), EC 1.6.5.3
   2-Demethylmenaquinone 8 [cytosol] + 4 H+ [cytosol] + NADH [cytosol] → 2-Demethylmenaquinol 8 [cytosol] + 3 H+ [periplasm] + NAD+ [cytosol]
   Genes: (k141_109_68 and k141_97_158 and k141_97_159 and k141_97_160 and k141_97_161 and k141_97_163 and k141_97_165) or (k141_109_68 and k141_97_158 and k141_97_159 and k141_97_160 and k141_97_161 and k141_97_163 and k141_97_165 and k141_97_167)

10. NADH dehydrogenase (ubiquinone-8 )
   H+ + NADH + Ubiquinone-8 → NAD+ + Ubiquinol-8  (cytosol)
   Genes: k141_94_207 or k141_97_167 or (k141_109_66 and k141_109_68 and k141_97_159 and k141_97_160 and k141_97_161 and k141_97_163 and k141_97_165 and k141_97_166)

11. NADH dehydrogenase (demethylmenaquinone-8 & 0 protons)
   2-Demethylmenaquinone 8 + H+ + NADH → 2-Demethylmenaquinol 8 + NAD+  (cytosol)
   Genes: k141_94_207 or (k141_109_68 and k141_97_159 and k141_97_160 and k141_97_161 and k141_97_163 and k141_97_165) or (k141_109_66 and k141_109_68 and k141_97_159 and k141_97_160 and k141_97_161 and k141_97_163 and k141_97_165 and k141_97_166)

12. NAD transhydrogenase, EC 1.6.1.1, 1.6.1.2, 1.6.1.3
   NAD+ + NADPH → NADH + NADP+  (cytosol)
   Genes: k141_106_53 or k141_45_151 or k141_94_186

13. Nitrite Reductase (NADH), EC 1.7.1.15, 1.7.1.4
   5 H+ + 3 NADH + Nitrite → 2 H2O + 3 NAD+ + Ammonium  (cytosol)
   Genes: k141_71_67

14. Polyphosphate kinase
   ATP + Phosphate → ADP + Diphosphate  (cytosol)
   Genes: k141_125_205 or k141_18_30 or k141_61_68

15. Polyphosphate kinase
   ATP + Diphosphate → ADP + Inorganic triphosphate  (cytosol)
   Genes: k141_125_205 or k141_18_30 or k141_61_68

16. Quinol monooxygenase (Ubiquinol-8)
   2 O2 + Ubiquinol-8 → 2 H+ + 2 Superoxide anion + Ubiquinone-8  (cytosol)

17. Succinate dehyrdogenase
   FADH2 + Ubiquinone-8 → FAD + Ubiquinol-8  (cytosol)
   Genes: k141_61_32

18. Succinate dehydrogenase (irreversible)
   Ubiquinone-8 + Succinate → Fumarate + Ubiquinol-8  (cytosol)
   Genes: k141_17_88 or (k141_17_88 and k141_32_4)

19. NAD(P) transhydrogenase (periplasm), EC 1.6.1.1
   2 H+ [periplasm] + NADH [cytosol] + NADP+ [cytosol] → 2 H+ [cytosol] + NAD+ [cytosol] + NADPH [cytosol]
   Genes: k141_106_53 or k141_94_186

20. Thioredoxin reductase (NADPH), EC 1.6.4.5, 1.8.1.9
   H+ + NADPH + Oxidized thioredoxin → NADP+ + Reduced thioredoxin  (cytosol)
   Genes: k141_102_208 or k141_106_53 or k141_18_14 or k141_23_145 or k141_86_10 or k141_95_59 or (k141_102_208 and k141_95_59) or (k141_23_145 and k141_95_59)

21. Cytochrome oxidase bd (menaquinol-8: 2 protons) (periplasm)
   2 H+ [cytosol] + Menaquinol 8 [cytosol] + 0.5 O2 [cytosol] → H2O [cytosol] + 2 H+ [periplasm] + Menaquinone 8 [cytosol]
   Genes: k141_89_182 or (k141_16_20 and k141_89_182)

22. L-Lactate dehydrogenase (menaquinone), EC 1.1.2.3
   L-Lactate + Menaquinone 8 → Menaquinol 8 + Pyruvate  (cytosol)
   Genes: k141_45_140

23. NADH dehydrogenase (menaquinone-8 & 0 protons)
   H+ + Menaquinone 8 + NADH → Menaquinol 8 + NAD+  (cytosol)
   Genes: k141_94_207 or (k141_109_68 and k141_97_159 and k141_97_160 and k141_97_161 and k141_97_163 and k141_97_165) or (k141_109_66 and k141_109_68 and k141_97_159 and k141_97_160 and k141_97_161 and k141_97_163 and k141_97_165 and k141_97_166)

24. NADH dehydrogenase (menaquinone-8 & 3 protons) (periplasm), EC 1.6.5.3
   4 H+ [cytosol] + Menaquinone 8 [cytosol] + NADH [cytosol] → 3 H+ [periplasm] + Menaquinol 8 [cytosol] + NAD+ [cytosol]
   Genes: (k141_109_68 and k141_97_158 and k141_97_159 and k141_97_160 and k141_97_161 and k141_97_163 and k141_97_165) or (k141_109_68 and k141_97_158 and k141_97_159 and k141_97_160 and k141_97_161 and k141_97_163 and k141_97_165 and k141_97_167)

Genes: k141_61_200, k141_61_201, k141_61_208, k141_61_205, k141_61_203, k141_71_115, k141_89_182, k141_16_20, k141_97_159, k141_45_140, k141_94_207, k141_109_68, k141_97_160, k141_97_161, k141_97_163, k141_97_165, k141_109_66, k141_97_166, k141_97_158, k141_97_167, k141_97_164, k141_106_53, k141_45_151, k141_94_186, k141_71_67, k141_6_5, k141_125_205, k141_18_30, k141_61_68, k141_61_32, k141_17_88, k141_32_4, k141_102_208, k141_18_14, k141_23_145, k141_86_10, k141_95_59